One subsystem of EMBL GEMs Mameliella alba CGMCC 1 7290, a genome-scale metabolic model of Mameliella alba CGMCC 1 7290: 107 reactions and 107 genes.
The model file names no subsystems; reactions are grouped by the subsystem or pathway that their identifiers have in BiGG, VMH, KEGG or MetaCyc, so a group may be only a fragment of its pathway.

- H+ + NADH + 2-Dehydro-D-gluconate -> D-Gluconate + NAD+ in the cytosol. 2-dehydro-D-gluconate reductase (NADH), encoded by WP_074622995.1 or WP_074623642.1.
- 5-Dehydro-D-gluconate + H+ + NADPH <-> D-Gluconate + NADP+ in the cytosol. 5-dehydro-D-gluconate reductase (EC 1.1.1.69), encoded by WP_074623386.1.
- H+ + NADPH + 2-Dehydro-D-gluconate -> D-Gluconate + NADP+ in the cytosol. 2-dehydro-D-gluconate reductase (NADPH) (EC 1.1.1.215), encoded by WP_074622995.1 or WP_074623642.1.
- H2O + 2-Hydroxyhepta-2-4-dienedioate -> 2,4-Dihydroxyhept-2-enedioate in the cytosol. 2hh24dd hydratase, encoded by WP_074621620.1.
- 2,4-Dihydroxyhept-2-enedioate -> Pyruvate + Succinic semialdehyde in the cytosol. 2,4-dihydroxyhept-2-ene-1,7-dioic acid aldolase (EC 4.1.2.52), encoded by WP_069211207.1.
- 2-Dehydro-3-deoxy-D-galactonate 6-phosphate <-> Glyceraldehyde 3-phosphate + Pyruvate in the cytosol. 2-dehydro-3-deoxy-6-phosphogalactonate aldolase (EC 4.1.2.55), encoded by WP_074623385.1.
- D-Ribulose 5-phosphate <-> D-Arabinose 5-phosphate in the cytosol. Arabinose-5-phosphate isomerase (EC 5.3.1.13), encoded by WP_083342239.1.
- N-acetylmuramate 6-phosphate + H2O -> N-Acetyl-D-glucosamine 6-phosphate + D-Lactate in the cytosol. N-acetylmuramate 6-phosphate hydrolase (EC 4.2.1.126), no gene assigned.
- N-Acetyl-D-glucosamine 6-phosphate + H2O -> Acetate + D-Glucosamine 6-phosphate in the cytosol. N-acetylglucosamine-6-phosphate deacetylase (EC 3.5.1.25), encoded by WP_074621438.1.
- D-Glyceraldehyde + H+ + NADH <-> Glycerol + NAD+ in the cytosol. Alcohol dehydrogenase (glycerol) (EC 1.1.1.72), encoded by WP_043146052.1 or WP_074622178.1.
- ATP + Glycerol -> ADP + Glycerol 3-phosphate + H+ in the cytosol. Glycerol kinase (EC 2.7.1.30), encoded by WP_074621638.1.
- Glycerol 3-phosphate + NADP+ <-> Dihydroxyacetone phosphate + H+ + NADPH in the cytosol. Glycerol-3-phosphate dehydrogenase (NADP) (EC 1.1.1.94), encoded by WP_074623563.1.
- L-Fuculose 1-phosphate <-> Dihydroxyacetone phosphate + L-Lactaldehyde in the cytosol. L-fuculose 1-phosphate aldolase (EC 4.1.2.17), encoded by WP_074622694.1.
- L-Rhamnulose 1-phosphate <-> Dihydroxyacetone phosphate + L-Lactaldehyde in the cytosol. Rhamnulose-1-phosphate aldolase (EC 4.1.2.19), no gene assigned.
- H2O + L-Lactaldehyde + NAD+ -> 2 H+ + L-Lactate + NADH in the cytosol. Lactaldehyde dehydrogenase (EC 1.2.1.22), encoded by WP_043146052.1 or WP_074622299.1 or WP_074622740.1.
- H+ + L-Lactaldehyde + NADH <-> (S)-Propane-1,2-diol + NAD+ in the cytosol. Lacaldehyde reductase (S-propane-1,2-diol forming) (EC 1.1.1.77), encoded by WP_074622156.1.
- NAD+ + Butanol <-> Butanal + H+ + NADH in the cytosol. Alcohol dehydrogenase (butanol) (EC 1.1.1, 1.1.1.-), encoded by WP_074622178.1.
- Butanal + H2O + NAD+ -> Butyrate (n-C4:0) + 2 H+ + NADH in the cytosol. Aldehyde dehydrogenase (butanal, NAD), encoded by WP_074622299.1.
- H2O + NAD+ + Phenylacetaldehyde <-> 2 H+ + NADH + Phenylacetic acid in the cytosol. Aldehyde dehydrogenase (phenylacetaldehyde, NAD) (EC 1.2.1.5), encoded by WP_074622179.1.
- ATP + CoA + Phenylacetic acid -> AMP + Phenylacetyl-CoA + Diphosphate in the cytosol. Phenylacetate-CoA ligase (EC 6.2.1.30), encoded by WP_074621102.1 or WP_074621888.1.
- H+ + NADPH + O2 + Phenylacetyl-CoA -> H2O + NADP+ + Ring 1,2-epoxyphenylacetyl-CoA in the cytosol. Ring 1,2-phenylacetyl-CoA epoxidase (NADPH), encoded by WP_043145887.1 and WP_069210274.1 and WP_074621798.1 and WP_074622947.1 and WP_074622948.1.
- Ring 1,2-epoxyphenylacetyl-CoA <-> 2-oxepin-2(3H)-ylideneacetyl-CoA in the cytosol. Ring 1,2-epoxyphenylacetyl-CoA isomerase (oxepin-CoA forming), encoded by WP_074621811.1.
- 2-oxepin-2(3H)-ylideneacetyl-CoA + 2 H2O + NADP+ -> 3-oxo-5,6-dehydrosuberyl-CoA + 2 H+ + NADPH in the cytosol. Oxepin-CoA hydrolase/ 3-oxo-5,6-dehydrosuberyl-CoA semialdehyde dehydrogenase (NADP+), encoded by WP_074622944.1.
- 3-oxo-5,6-dehydrosuberyl-CoA + CoA -> 2,3-dehydroadipyl-CoA + Acetyl-CoA in the cytosol. 3-oxo-5,6-dehydrosuberyl-CoA thiolase (EC 2.3.1.223), encoded by WP_074621811.1 and WP_074622949.1.
- 2,3-dehydroadipyl-CoA + H2O <-> (3S)-3-Hydroxyadipyl-CoA in the cytosol. 2,3-dehydroadipyl-CoA hydratase (EC 4.2.1.17), encoded by WP_074621645.1 or WP_074622998.1.
- (3S)-3-Hydroxyadipyl-CoA + NAD+ <-> H+ + NADH + 3-Oxoadipyl-CoA in the cytosol. 3-hydroxyadipyl-CoA dehydrogenase (NAD+) (EC 1.1.1.35), encoded by WP_074621381.1 or WP_074622696.1.
- Allantoate + 2 H+ + 2 H2O -> CO2 + 2 Ammonium + (-)-Ureidoglycolate in the cytosol. Allantoate amidohydrolase (EC 3.5.3.9), encoded by WP_074621095.1.
- D-Altronate -> 2-Dehydro-3-deoxy-D-gluconate + H2O in the cytosol. Altronate hydrolase (EC 4.2.1.7), encoded by WP_074621485.1 or WP_074621530.1 or WP_074622586.1 or WP_074622587.1.
- 2-Dehydro-3-deoxy-D-gluconate + ATP -> 2-Dehydro-3-deoxy-D-gluconate 6-phosphate + ADP + H+ in the cytosol. 2-dehydro-3-deoxygluconokinase (EC 2.7.1.45), encoded by WP_074621494.1.
- D Arabinose <-> D-Ribulose in the cytosol. L-fucose isomerase (EC 5.3.1.3), encoded by WP_074622532.1.
- H2O + Cyclic diguanosine monophosphate -> H+ + 5-Phosphoguanylyl(3->5)guanosine in the cytosol. 3,5-cyclic-nucleotide phosphodiesterase, encoded by WP_069209215.1 or WP_074620792.1 or WP_074621261.1 or WP_074621836.1 or WP_074622871.1 or WP_083342294.1.
- Cytidine + H2O -> Cytosine + D-Ribose in the cytosol. Cytidine hydrolase (EC 3.2.2.8), encoded by WP_074620322.1.
- ATP + D-Ribose -> ADP + H+ + Alpha-D-Ribose 5-phosphate in the cytosol. Ribokinase (EC 2.7.1.15), encoded by WP_074622533.1.
- Alpha-D-Ribose 1-phosphate <-> Alpha-D-Ribose 5-phosphate in the cytosol. Phosphopentomutase (EC 5.4.2, 5.4.2.2, 5.4.2.7), encoded by WP_074621019.1 or WP_074621931.1.
- L-Fucose <-> L-fuculose in the cytosol. L-fucose isomerase (EC 5.3.1.3), no gene assigned.
- ATP + L-fuculose -> ADP + L-Fuculose 1-phosphate + H+ in the cytosol. L-fuculokinase (EC 2.7.1.51), encoded by WP_074621322.1.
- Formyl-CoA + Oxalate <-> Formate + Oxalyl-CoA in the cytosol. Formyl-CoA Transferase (EC 2.8.3.16), encoded by WP_074622951.1 or WP_074623030.1.
- D-Galactarate -> 5-Dehydro-4-deoxy-D-glucarate + H2O in the cytosol. Galactarate dehydratase (EC 4.2.1.42), encoded by WP_074621485.1.
- 5-Dehydro-4-deoxy-D-glucarate -> 2-Hydroxy-3-oxopropanoate + Pyruvate in the cytosol. 5-dehydro-4-deoxyglucarate aldolase (EC 4.1.2.20), encoded by WP_083342338.1.
- Hydroxypyruvate <-> 2-Hydroxy-3-oxopropanoate in the cytosol. Hydroxypyruvate isomerase (EC 5.3.1.22), encoded by WP_074622695.1.
- 2-Hydroxy-3-oxopropanoate + H+ + NADH <-> (R)-Glycerate + NAD+ in the cytosol. Tartronate semialdehyde reductase (EC 1.1.1.60), encoded by WP_069209999.1 or WP_074620361.1.
- D-Galactonate -> 2-Dehydro-3-deoxy-D-galactonate + H2O in the cytosol. Galactonate dehydratase (EC 4.2.1.6), encoded by WP_074622607.1 or WP_074623385.1.
- 2-Dehydro-3-deoxy-D-galactonate + ATP -> 2-Dehydro-3-deoxy-D-galactonate 6-phosphate + ADP + H+ in the cytosol. 2-dehydro-3-deoxygalactonokinase (EC 2.7.1.58), encoded by WP_043147017.1.
- ATP + D-Galactose <-> ADP + Alpha-D-Galactose 1-phosphate + H+ in the cytosol. Galactokinase (EC 2.7.1.6), no gene assigned.
- Alpha-D-Galactose 1-phosphate + UDPglucose <-> D-Glucose 1-phosphate + UDPgalactose in the cytosol. UDPglucose--hexose-1-phosphate uridylyltransferase (EC 2.7.7.12), no gene assigned.
- D-Glucose 1-phosphate <-> D-Glucose 6-phosphate in the cytosol. Phosphoglucomutase (EC 5.4.2.5), encoded by WP_043135883.1 or WP_074620641.1 or WP_074621910.1.
- UDPglucose <-> UDPgalactose in the cytosol. UDPglucose 4-epimerase (EC 5.1.3.2), encoded by WP_074621896.1 or WP_074621942.1 or WP_074622391.1 or WP_083342281.1.
- D-Glucarate -> 5-Dehydro-4-deoxy-D-glucarate + H2O in the cytosol. Glucarate dehydratase (EC 4.2.1.40), encoded by WP_074622599.1.
- D-Glucuronate <-> D-Fructuronate in the cytosol. Glucuronate isomerase (D-glucuronate) (EC 5.3.1.12), no gene assigned.
- D-Mannonate + NAD+ <-> D-Fructuronate + H+ + NADH in the cytosol. Mannonate oxidoreductase (EC 1.1.1.57), encoded by WP_074621313.1.
- D-Galacturonate <-> D-Tagaturonate in the cytosol. Glucuronate isomerase (D-galacturonate) (EC 5.3.1.12), no gene assigned.
- D-Altronate + NAD+ <-> H+ + NADH + D-Tagaturonate in the cytosol. Tagaturonate reductase (EC 1.1.1.58), no gene assigned.
- H+ + Hydroxypyruvate + NADH -> (R)-Glycerate + NAD+ in the cytosol. Hydroxypyruvate reductase (NADH) (EC 1.1.1.81), encoded by WP_043140292.1 or WP_043140770.1 or WP_074621190.1 or WP_074621295.1 or WP_074622995.1 or WP_074623576.1 or WP_074623642.1.
- H+ + Hydroxypyruvate + NADPH -> (R)-Glycerate + NADP+ in the cytosol. Hydroxypyruvate reductase (NADPH) (EC 1.1.1.81), encoded by WP_074621190.1 or WP_074622995.1 or WP_074623642.1.
- 5-Dehydro-D-gluconate + H+ + NADH <-> L-Idonate + NAD+ in the cytosol. L-idonate 5-dehydrogenase (EC 1.1.1.366), encoded by WP_074621764.1.
- 5-Dehydro-D-gluconate + H+ + NADPH -> L-Idonate + NADP+ in the cytosol. L-indonate 5-dehydrogenase (NADP) (EC 1.1.1.264), encoded by WP_074621764.1.
- Myo-Inositol + NADP+ <-> H+ + NADPH + 2-Inosose in the cytosol. Ketoinositol reductase, encoded by WP_043145408.1 or WP_074622968.1.
- 2-Methylcitrate -> Cis-2-Methylaconitate + H2O in the cytosol. 2-methylcitrate dehydratase (EC 4.2.1.79), no gene assigned.
- Cis-2-Methylaconitate + H2O <-> Methylisocitrate in the cytosol. 2-methylisocitrate dehydratase (EC 4.2.1.99), encoded by WP_074620732.1.
- Succinyl-CoA -> (S)-Methylmalonyl-CoA in the cytosol. Methylmalonyl-CoA mutase, encoded by WP_069209934.1.
- H+ + (S)-Methylmalonyl-CoA -> CO2 + Propanoyl-CoA in the cytosol. Methylmalonyl-CoA decarboxylase (EC 4.1.1.9), no gene assigned.
- 2-Oxobutanoate + CoA + Ferredoxin (oxidized form 4:2) <-> CO2 + H+ + Propanoyl-CoA + Ferredoxin (reduced form 4:2) in the cytosol. Pyruvate synthase, no gene assigned.
- 4-Methyl-2-oxopentanoate + CoA + Ferredoxin (oxidized form 4:2) <-> CO2 + H+ + Isovaleryl-CoA + Ferredoxin (reduced form 4:2) in the cytosol. 4-methyl-2-oxopentaoate dehydrogenase (ferredoxin), no gene assigned.
- (S)-3-Methyl-2-oxopentanoate + CoA + Ferredoxin (oxidized form 4:2) <-> CO2 + H+ + 2-Methylbutanoyl-CoA + Ferredoxin (reduced form 4:2) in the cytosol. 3-methyl-2-oxopentanoate dehydrogenase (ferredoxin), no gene assigned.
- Succinyl-CoA + 3-Methylbutanoic acid <-> Succinate + Isovaleryl-CoA in the cytosol. 3-oxoacid CoA-transferase (Succinyl-CoA: 3-methylbutanoate), no gene assigned.
- Phosphate + Propanoyl-CoA -> CoA + Propanoyl phosphate in the cytosol. Phosphate acetyltransferase (EC 2.3.1.8), encoded by WP_074621981.1.
- ADP + Propanoyl phosphate <-> ATP + Propionate (n-C3:0) in the cytosol. Propionate kinase (EC 2.7.2.15), encoded by WP_074620690.1 or WP_074622030.1.
- ATP + CoA + Propionate (n-C3:0) -> ADP + Phosphate + Propanoyl-CoA in the cytosol. Acetate-CoA ligase (ADP-forming) (EC 6.2.1.13), encoded by WP_074622865.1.
- (R)-Methylmalonyl-CoA <-> (S)-Methylmalonyl-CoA in the cytosol. Methylmalonyl-CoA epimerase (EC 5.1.99.1), encoded by WP_074621918.1 or WP_074622394.1.
- Succinyl-CoA -> (R)-Methylmalonyl-CoA in the cytosol. Methylmalonyl-CoA mutase (EC 5.4.99.2), encoded by WP_069209934.1.
- D-Mannonate -> 2-Dehydro-3-deoxy-D-gluconate + H2O in the cytosol. D-mannonate hydrolyase (EC 4.2.1.8), encoded by WP_074621312.1.
- H2O + 2-Oxopent-4-enoate -> 4-Hydroxy-2-oxopentanoate in the cytosol. 2-oxopent-4-enoate hydratase (EC 4.2.1.80), encoded by WP_074621620.1.
- 4-Hydroxy-2-oxopentanoate -> Acetaldehyde + Pyruvate in the cytosol. 4-hydroxy-2-oxopentanoate aldolase (EC 4.1.3.39), no gene assigned.
- Acetaldehyde + H2O + NAD+ -> Acetate + 2 H+ + NADH in the cytosol. Aldehyde dehydrogenase (acetaldehyde, NAD) (EC 1.2.1.5), encoded by WP_074620688.1 or WP_074622299.1 or WP_074622740.1 or WP_074623043.1.
- 2-Phosphoglycolate + H2O -> Glycolate + Phosphate in the cytosol. Phosphoglycolate phosphatase (EC 3.1.3.18), encoded by WP_043143556.1 or WP_074621189.1 or WP_074621259.1.
- Glycolate + Ubiquinone-8 -> Glyoxylate + Ubiquinol-8 in the cytosol. Glycolate oxidase, encoded by (WP_074621968.1 and WP_074621969.1) or (WP_074621968.1 and WP_074621969.1 and WP_074621971.1).
- Glycolate + Menaquinone 8 -> Glyoxylate + Menaquinol 8 in the cytosol. Glycolate oxidase, encoded by (WP_074621968.1 and WP_074621969.1) or (WP_074621968.1 and WP_074621969.1 and WP_074621971.1).
- 2-Demethylmenaquinone 8 + Glycolate -> 2-Demethylmenaquinol 8 + Glyoxylate in the cytosol. Glycolate oxidase, encoded by (WP_074621968.1 and WP_074621969.1) or (WP_074621968.1 and WP_074621969.1 and WP_074621971.1).
- 2-Deoxy-D-ribose 1-phosphate <-> 2-Deoxy-D-ribose 5-phosphate in the cytosol. Phosphopentomutase 2 (deoxyribose) (EC 5.4.2.7), encoded by WP_074621019.1.
- 2-Deoxy-D-ribose 5-phosphate -> Acetaldehyde + Glyceraldehyde 3-phosphate in the cytosol. Deoxyribose-phosphate aldolase (EC 4.1.2.4), encoded by WP_074622301.1.
- L-Rhamnose <-> L-Rhamnulose in the cytosol. L-rhamnose isomerase (EC 5.3.1.14), encoded by WP_074621317.1.
- ATP + L-Rhamnulose -> ADP + H+ + L-Rhamnulose 1-phosphate in the cytosol. Rhamnulokinase (EC 2.7.1.5), no gene assigned.
- NAD+ + D-Sorbitol 6-phosphate <-> D-Fructose 6-phosphate + H+ + NADH in the cytosol. Sorbitol-6-phosphate dehydrogenase (EC 1.1.1.140), encoded by WP_074621318.1.
- H2O + Sucrose -> D-Fructose + D-Glucose in the cytosol. Sucrose hydrolyzing enzyme (EC 3.2.1.48), encoded by WP_074620408.1.
- ATP + D-Fructose -> ADP + D-Fructose 6-phosphate + H+ in the cytosol. Hexokinase (D-fructose:ATP) (EC 2.7.1.4), encoded by WP_074620568.1 or WP_074623065.1.
- D-Glucose <-> D-Fructose in the cytosol. Xylose isomerase (EC 5.3.1.5), encoded by WP_074621848.1.
- 2-Oxoglutarate + O2 + Taurine -> Aminoacetaldehyde + CO2 + H+ + Sulfite + Succinate in the cytosol. Taurine dioxygenase (EC 1.14.11.17), encoded by WP_074622792.1.
- H2O + Alpha,alpha'-Trehalose 6-phosphate -> Phosphate + Trehalose in the cytosol. Trehalose-phosphatase (EC 3.1.3.12), encoded by WP_074622030.1.
- Trehalose <-> Maltose in the cytosol. Maltose trehalose isomerase (EC 5.4.99.16), encoded by WP_074623153.1.
- Maltose + Maltotriose -> D-Glucose + Maltotetraose in the cytosol. Amylomaltase (maltotriose) (EC 2.4.1.25), encoded by WP_074621930.1.
- Maltose + Maltotetraose -> D-Glucose + Maltopentaose in the cytosol. Amylomaltase (maltotetraose) (EC 2.4.1.25), encoded by WP_074621930.1.
- Maltose + Maltopentaose -> D-Glucose + Maltohexaose in the cytosol. Amylomaltase (maltopentaose) (EC 2.4.1.25), encoded by WP_074621930.1.
- Maltose + Maltohexaose -> D-Glucose + Maltoheptaose in the cytosol. Amylomaltase (maltohexaose) (EC 2.4.1.25), encoded by WP_074621930.1.
- H2O + Maltoheptaose -> D-Glucose + Maltohexaose in the cytosol. Maltodextrin glucosidase (maltoheptaose) (EC 3.2.1.20), encoded by WP_074620408.1.
- H2O + Maltohexaose -> D-Glucose + Maltopentaose in the cytosol. Maltodextrin glucosidase (maltohexaose) (EC 3.2.1.20), encoded by WP_074620408.1.
- H2O + Maltopentaose -> D-Glucose + Maltotetraose in the cytosol. Maltodextrin glucosidase (maltopentaose) (EC 3.2.1.74), encoded by WP_074620408.1.
- H2O + Maltotetraose -> D-Glucose + Maltotriose in the cytosol. Maltodextrin glucosidase (maltotetraose), encoded by WP_074620408.1.
- H2O + Maltotriose -> D-Glucose + Maltose in the cytosol. Maltodextrin glucosidase (maltotriose) (EC 3.2.1.20), encoded by WP_074620408.1.
- H2O + Uridine -> D-Ribose + Uracil in the cytosol. Uridine hydrolase (EC 3.2.2.3), encoded by WP_074620322.1.
- D-Xylose <-> D-Xylulose in the cytosol. Xylose isomerase (EC 5.3.1.5), encoded by WP_074621848.1.
- ATP + D-Xylulose -> ADP + H+ + D-Xylulose 5-phosphate in the cytosol. Xylulokinase (EC 2.7.1.17), encoded by WP_074621849.1 or WP_074622160.1.
- Gamma-glutamyl-gamma-butyraldehyde + H2O + NADP+ <-> Gamma-glutamyl-gamma aminobutyric acid + 2 H+ + NADPH in the cytosol. Gamma-glutamyl-gamma aminobutyric acid dehydrogenase (EC 1.2.1.-), encoded by WP_074622740.1.
- Gamma-glutamyl-gamma aminobutyric acid + H2O -> 4-Aminobutanoate + L-Glutamate in the cytosol. Gamma-glutamyl-gamma-aminobutyric acid hydrolase (EC 3.5.1.94), encoded by WP_074623248.1.
- ATP + L-Glutamate + Putrescine -> ADP + Gamma-glutamyl-putrescine + H+ + Phosphate in the cytosol. Gamma glutamyl putrescine synthase (EC 6.3.1.11), encoded by WP_043138005.1.
- Gamma-glutamyl-putrescine + H2O + O2 -> Gamma-glutamyl-gamma-butyraldehyde + Hydrogen peroxide + Ammonium in the cytosol. Gamma glutamyl putrescine oxidase, encoded by WP_074621602.1.
- ATP + D-Mannose -> ADP + H+ + D-Mannose 6-phosphate in the cytosol. Hexokinase (D-mannose:ATP) (EC 2.7.1.7), no gene assigned.
- H2O + D-Mannose 6-phosphate -> D-Mannose + Phosphate in the cytosol. Mannose 6-phosphate phosphatase, encoded by WP_083342302.1.

Genes: WP_074622995.1, WP_074623642.1, WP_074621620.1, WP_074623386.1, WP_083342239.1, WP_074622865.1, WP_074621438.1, WP_043146052.1, WP_074622178.1, WP_074622179.1, WP_074620688.1, WP_074622299.1, WP_074622740.1, WP_074623043.1, WP_074621095.1, WP_074621485.1, WP_074621530.1, WP_074622586.1, WP_074622587.1, WP_074621930.1, WP_074622532.1, WP_069209215.1, WP_074620792.1, WP_074621261.1, WP_074621836.1, WP_074622871.1, WP_083342294.1, WP_074620322.1, WP_043147017.1, WP_074621494.1, WP_074623385.1, WP_074621645.1, WP_074622998.1, WP_069211207.1, WP_074622301.1, WP_074621322.1, WP_074622694.1, WP_074622951.1, WP_074623030.1, WP_074623563.1, WP_074622607.1, WP_074623248.1, WP_074621602.1, WP_043138005.1, WP_083342338.1, WP_074622599.1, WP_074621968.1, WP_074621969.1, WP_074621971.1, WP_074621638.1, WP_074621381.1, WP_074622696.1, WP_074620568.1, WP_074623065.1, WP_074622695.1, WP_043140292.1, WP_043140770.1, WP_074621190.1, WP_074621295.1, WP_074623576.1, WP_074621764.1, WP_043145408.1, WP_074622968.1, WP_074622156.1, WP_074621313.1, WP_074620732.1, WP_074620408.1, WP_074621918.1, WP_074622394.1, WP_069209934.1, WP_083342302.1, WP_074621312.1, WP_074623153.1, WP_074622944.1, WP_074621811.1, WP_074622949.1, WP_043145887.1, WP_069210274.1, WP_074621798.1, WP_074622947.1, WP_074622948.1, WP_074621102.1, WP_074621888.1, WP_043143556.1, WP_074621189.1, WP_074621259.1, WP_043135883.1, WP_074620641.1, WP_074621910.1, WP_074620690.1, WP_074622030.1, WP_074621019.1, WP_074621931.1, WP_074621981.1, WP_074622533.1, WP_074621317.1, WP_074621318.1, WP_074622792.1, WP_069209999.1, WP_074620361.1, WP_074621896.1, WP_074621942.1, WP_074622391.1, WP_083342281.1, WP_074621848.1, WP_074621849.1, WP_074622160.1

Subsystem: Alternate Carbon Metabolism